One subsystem of Model Exported from COBRA Toolbox (emilpaulitz/PCM), a genome-scale metabolic model of an organism or community that the file does not name: 7 reactions and 4 genes.

1. Phosphoenolpyruvate:D-erythrose-4-phosphate C-(1-carboxyvinyl)transferase (phosphate hydrolysing, 2-carboxy-2-oxoethyl-forming), EC 2.5.1.54
   H2O, water + Phosphoenolpyruvate + Erythrose 4-phosphate + 0.1111 prot_G00087 => Orthophosphate + 3-Deoxy-D-arabino-heptulosonate-7-phosphate  (chloroplast)
   Genes: ATAre_2_1G30620
   Rhea 14717, 14718; KEGG R01826; MetaNetX MNXR97218

2. Phosphoenolpyruvate:D-erythrose-4-phosphate C-(1-carboxyvinyl)transferase (phosphate hydrolysing, 2-carboxy-2-oxoethyl-forming) (reversible), EC 2.5.1.54
   Orthophosphate + 3-Deoxy-D-arabino-heptulosonate-7-phosphate + 0.1111 prot_G00087 => H2O, water + Phosphoenolpyruvate + Erythrose 4-phosphate  (chloroplast)
   Genes: ATAre_2_1G30620
   Rhea 14717, 14718; KEGG R01826; MetaNetX MNXR97218

3. Phosphoenolpyruvate:D-erythrose-4-phosphate C-(1-carboxyvinyl)transferase (phosphate hydrolysing, 2-carboxy-2-oxoethyl-forming), EC 2.5.1.54
   H2O, water + Phosphoenolpyruvate + Erythrose 4-phosphate + 0.106965 prot_G01055 => Orthophosphate + 3-Deoxy-D-arabino-heptulosonate-7-phosphate  (chloroplast)
   Genes: ATAre_2_4G40350
   Rhea 14717, 14718; KEGG R01826; MetaNetX MNXR97218

4. Phosphoenolpyruvate:D-erythrose-4-phosphate C-(1-carboxyvinyl)transferase (phosphate hydrolysing, 2-carboxy-2-oxoethyl-forming) (reversible), EC 2.5.1.54
   Orthophosphate + 3-Deoxy-D-arabino-heptulosonate-7-phosphate + 0.106965 prot_G01055 => H2O, water + Phosphoenolpyruvate + Erythrose 4-phosphate  (chloroplast)
   Genes: ATAre_2_4G40350
   Rhea 14717, 14718; KEGG R01826; MetaNetX MNXR97218

5. Phosphoenolpyruvate:D-erythrose-4-phosphate C-(1-carboxyvinyl)transferase (phosphate hydrolysing, 2-carboxy-2-oxoethyl-forming), EC 2.5.1.54
   H2O, water + Phosphoenolpyruvate + Erythrose 4-phosphate + 0.110316 prot_G01142 => Orthophosphate + 3-Deoxy-D-arabino-heptulosonate-7-phosphate  (chloroplast)
   Genes: ATAre_2_4G46790
   Rhea 14717, 14718; KEGG R01826; MetaNetX MNXR97218

6. Phosphoenolpyruvate:D-erythrose-4-phosphate C-(1-carboxyvinyl)transferase (phosphate hydrolysing, 2-carboxy-2-oxoethyl-forming) (reversible), EC 2.5.1.54
   Orthophosphate + 3-Deoxy-D-arabino-heptulosonate-7-phosphate + 0.110316 prot_G01142 => H2O, water + Phosphoenolpyruvate + Erythrose 4-phosphate  (chloroplast)
   Genes: ATAre_2_4G46790
   Rhea 14717, 14718; KEGG R01826; MetaNetX MNXR97218

7. 2-Dehydro-3-deoxy-D-arabino-heptonate 7-phosphate phosphate-lyase (cyclyzing), EC 4.2.3.4
   3-Deoxy-D-arabino-heptulosonate-7-phosphate + 0.000445233 prot_G01249 => Orthophosphate + 3-Dehydroquinate  (chloroplast)
   Genes: ATAre_2_5G64270
   Rhea 21968, 21969; KEGG R03083; MetaNetX MNXR153354

Subsystem: MetaCyc:3-dehydroquinate biosynthesis I